EMBL GEMs Dielma fastidiosa JC13: Cell Envelope Biosynthesis
Organism: Dielma fastidiosa JC13
32 reactions and 25 genes.
The model file names no subsystems; reactions are grouped by the subsystem or pathway that their identifiers have in BiGG, VMH, KEGG or MetaCyc, so a group may be only a fragment of its pathway.

reaction | equation | compartment | EC | gene rule | PMID
ALAALAr: D-alanine-D-alanine ligase (reversible) | 2 D-Alanine + ATP ⇌ ADP + D-Alanyl-D-alanine + H+ + Phosphate | cytosol | 6.3.2.4 | WP_022937679.1 or WP_022938350.1 or WP_084744374.1 | -
UGMDDS: UDP-N-acetylmuramoyl-L-alanyl-D-glutamyl-meso-2,6-diaminopimeloyl-D-alanyl-D-alanine synthetase | D-Alanyl-D-alanine + ATP + UDP-N-acetylmuramoyl-L-alanyl-D-gamma-glutamyl-meso-2,6-diaminopimelate → ADP + H+ + Phosphate + UDP-N-acetylmuramoyl-L-alanyl-D-glutamyl-meso-2,6-diaminopimeloyl-D-alanyl-D-alanine | cytosol | 6.3.2.10 | WP_022937678.1 or WP_022938351.1 | -
PAPPT3: Phospho-N-acetylmuramoyl-pentapeptide-transferase (meso-2,6-diaminopimelate) | Undecaprenyl phosphate + UDP-N-acetylmuramoyl-L-alanyl-D-glutamyl-meso-2,6-diaminopimeloyl-D-alanyl-D-alanine → Undecaprenyl-diphospho-N-acetylmuramoyl-L-alanyl-D-glutamyl-meso-2,6-diaminopimeloyl-D-alanyl-D-alanine + UMP | cytosol | 2.7.8.13 | WP_022938191.1 | -
UAGPT3: UDP-N-acetylglucosamine-N-acetylmuramyl-(pentapeptide)pyrophosphoryl-undecaprenol N-acetylglucosamine transferase | UDP-N-acetyl-D-glucosamine + Undecaprenyl-diphospho-N-acetylmuramoyl-L-alanyl-D-glutamyl-meso-2,6-diaminopimeloyl-D-alanyl-D-alanine → H+ + Undecaprenyl-diphospho-N-acetylmuramoyl-(N-acetylglucosamine)-L-ala-D-glu-meso-2,6-diaminopimeloyl-D-ala-D-ala + UDP | cytosol | 2.4.1.227 | WP_022937507.1 | -
FACOAL141t2pp: Fatty-acid-CoA ligase (tetradecenoate transport via vectoral Co-A coupling) | ATP [cytosol] + Coenzyme A [cytosol] + H+ [periplasm] + Tetradecenoate (n-C14:1) [periplasm] → AMP [cytosol] + H+ [cytosol] + Diphosphate [cytosol] + Tetradecenoyl-CoA (n-C14:1CoA) [cytosol] | several | - | - | -
FACOAE141: Fatty-acid-CoA thioesterase (tetradecenoate) | H2O + Tetradecenoyl-CoA (n-C14:1CoA) → Coenzyme A + H+ + Tetradecenoate (n-C14:1) | cytosol | - | - | -
FACOAL161t2pp: Fatty-acid-CoA ligase (hexadecenoate transport via vectoral Co-A coupling) | ATP [cytosol] + Coenzyme A [cytosol] + H+ [periplasm] + Hexadecenoate (n-C16:1) [periplasm] → AMP [cytosol] + H+ [cytosol] + Hexadecenoyl-CoA (n-C16:1CoA) [cytosol] + Diphosphate [cytosol] | several | - | - | -
FACOAE161: Fatty-acid-CoA thioesterase (hexadecenoate) | H2O + Hexadecenoyl-CoA (n-C16:1CoA) → Coenzyme A + H+ + Hexadecenoate (n-C16:1) | cytosol | - | - | -
G1PACT: Glucosamine-1-phosphate N-acetyltransferase | Acetyl-CoA + D-Glucosamine 1-phosphate → N-Acetyl-D-glucosamine 1-phosphate + Coenzyme A + H+ | cytosol | 2.3.1.157 | WP_022938661.1 or WP_022938811.1 | -
UAGDP: UDP-N-acetylglucosamine diphosphorylase | N-Acetyl-D-glucosamine 1-phosphate + H+ + UTP → Diphosphate + UDP-N-acetyl-D-glucosamine | cytosol | 2.7.7.23 | WP_022938661.1 or WP_022938811.1 | -
UAGCVT: UDP-N-acetylglucosamine 1-carboxyvinyltransferase | Phosphoenolpyruvate + UDP-N-acetyl-D-glucosamine → Phosphate + UDP-N-acetyl-3-O-(1-carboxyvinyl)-D-glucosamine | cytosol | 2.5.1.7 | DWZ33_RS10535 [WP_022938697_1] | -
UAPGR: UDP-N-acetylenolpyruvoylglucosamine reductase | H+ + Nicotinamide adenine dinucleotide phosphate - reduced + UDP-N-acetyl-3-O-(1-carboxyvinyl)-D-glucosamine → Nicotinamide adenine dinucleotide phosphate + UDP-N-acetylmuramate | cytosol | 1.3.1.98 | WP_022937508.1 | -
UAMAS: UDP-N-acetylmuramoyl-L-alanine synthetase | L-Alanine + ATP + UDP-N-acetylmuramate → ADP + H+ + Phosphate + UDP-N-acetylmuramoyl-L-alanine | cytosol | 6.3.2.8 | WP_022937672.1 | -
UAMAGS: UDP-N-acetylmuramoyl-L-alanyl-D-glutamate synthetase | ATP + D-Glutamate + UDP-N-acetylmuramoyl-L-alanine → ADP + H+ + Phosphate + UDP-N-acetylmuramoyl-L-alanyl-D-glutamate | cytosol | 6.3.2.9 | WP_022938190.1 | -
UAAGDS: UDP-N-acetylmuramoyl-L-alanyl-D-glutamyl-meso-2,6-diaminopimelate synthetase | Meso-2,6-Diaminoheptanedioate + ATP + UDP-N-acetylmuramoyl-L-alanyl-D-glutamate → ADP + H+ + Phosphate + UDP-N-acetylmuramoyl-L-alanyl-D-gamma-glutamyl-meso-2,6-diaminopimelate | cytosol | 6.3.2.13 | WP_022938199.1 or WP_022939677.1 | -
GF6PTA: Glutamine-fructose-6-phosphate transaminase | D-Fructose 6-phosphate + L-Glutamine → D-Glucosamine 6-phosphate + L-Glutamate | cytosol | 2.6.1.16 | WP_022936573.1 or WP_022938512.1 | -
PGAMT: Phosphoglucosamine mutase | D-Glucosamine 1-phosphate ⇌ D-Glucosamine 6-phosphate | cytosol | 5.4.2.10 | WP_022938357.1 | -
GLUR: Glutamate racemase | D-Glutamate ⇌ L-Glutamate | cytosol | 5.1.1.3 | WP_022939094.1 | -
MDDCP5ex: Murein D,D-carboxypeptidase (murein5p3p) (periplasm) | H2O + Two linked disacharide pentapeptide and tripeptide murein units (uncrosslinked, middle of chain) → D-Alanine + Two linked disacharide tetrapeptide and tripeptide murein units (uncrosslinked, middle of chain) | extracellular space | 3.4.16.4 | WP_022936739.1 or WP_022939702.1 | -
MI1PP: Myo-inositol 1-phosphatase | H2O + 1D-myo-Inositol 1-phosphate → Myo-Inositol + Phosphate | cytosol | 3.1.3.25 | WP_084744581.1 | -
MPTGex: Murein polymerizing transglycosylase | 2 Undecaprenyl-diphospho-N-acetylmuramoyl-(N-acetylglucosamine)-L-ala-D-glu-meso-2,6-diaminopimeloyl-D-ala-D-ala → 2 H+ + Two linked disacharide pentapeptide murein units (uncrosslinked, middle of chain) + 2 Undecaprenyl diphosphate | extracellular space | - | WP_084744412.1 | -
MCTP1Aex: Murein crosslinking transpeptidase 1A:(A2pm->D-ala) (periplasm) | Two linked disacharide pentapeptide murein units (uncrosslinked, middle of chain) → D-Alanine + Two disacharide linked murein units, pentapeptide crosslinked tetrapeptide (A2pm->D-ala) (middle of chain) | extracellular space | - | WP_084744412.1 | -
MDDCP1ex: Murein D,D-carboxypeptidase (murein5px4p) (periplasm) | H2O + Two disacharide linked murein units, pentapeptide crosslinked tetrapeptide (A2pm->D-ala) (middle of chain) → D-Alanine + Two disacharide linked murein units, tetrapeptide corsslinked tetrapeptide (A2pm->D-ala) (middle of chain) | extracellular space | 3.4.16.4 | WP_022936739.1 or WP_022939702.1 | -
MCTP1Bex: Murein crosslinking transpeptidase 1B:(A2pm->A2pm) (periplasm) | Two linked disacharide pentapeptide murein units (uncrosslinked, middle of chain) → D-Alanyl-D-alanine + Two disacharide linked murein units, pentapeptide corsslinked tripeptide (A2pm->A2pm) (middle of chain) | extracellular space | - | WP_084744412.1 | -
MDDCP3ex: Murein D,D-carboxypeptidase (murein5p5p) (periplasm) | H2O + Two linked disacharide pentapeptide murein units (uncrosslinked, middle of chain) → D-Alanine + Two linked disacharide pentapeptide and tetrapeptide murein units (uncrosslinked, middle of chain) | extracellular space | 3.4.16.4 | WP_022936739.1 or WP_022939702.1 | -
MDDCP4ex: Murein D,D-carboxypeptidase (murein5p4p) (periplasm) | H2O + Two linked disacharide pentapeptide and tetrapeptide murein units (uncrosslinked, middle of chain) → D-Alanine + Two linked disacharide tetrapeptide murein units (uncrosslinked, middle of chain) | extracellular space | 3.4.16.4 | WP_022936739.1 or WP_022939702.1 | -
MPTG2ex: Murein polymerizing transglycosylase 2 (three linked units) | Two linked disacharide pentapeptide murein units (uncrosslinked, middle of chain) + Undecaprenyl-diphospho-N-acetylmuramoyl-(N-acetylglucosamine)-L-ala-D-glu-meso-2,6-diaminopimeloyl-D-ala-D-ala → H+ + Three linked disacharide pentapeptide murein units (uncrosslinked, middle of chain) + Undecaprenyl diphosphate | extracellular space | - | WP_084744412.1 | -
MCTP2Aex: Murein crosslinking transpeptidase 1A:(A2pm->D-ala) (periplasm) | Three linked disacharide pentapeptide murein units (uncrosslinked, middle of chain) → 2 D-Alanine + Three disacharide linked murein units (pentapeptide crosslinked tetrapeptide (A2pm->D-ala) tetrapeptide corsslinked tetrapeptide (A2pm->D-ala)) (middle of chain) | extracellular space | - | WP_084744412.1 | -
MDDCP2ex: Murein D,D-carboxypeptidase (murein5px4px4p) (periplasm) | H2O + Three disacharide linked murein units (pentapeptide crosslinked tetrapeptide (A2pm->D-ala) tetrapeptide corsslinked tetrapeptide (A2pm->D-ala)) (middle of chain) → D-Alanine + Three disacharide linked murein units (tetrapeptide crosslinked tetrapeptide (A2pm->D-ala) & tetrapeptide corsslinked tetrapeptide (A2pm->D-ala)) (middle of chain) | extracellular space | 3.4.16.4 | WP_022936739.1 or WP_022939702.1 | -
UDCPDPex: Undecaprenyl-diphosphatase (periplasm) | H2O + Undecaprenyl diphosphate → H+ + Phosphate + Undecaprenyl phosphate | extracellular space | - | DWZ33_RS14075 [WP_022937817_1] | -
UDCPDP: Undecaprenyl-diphosphatase | H2O + Undecaprenyl diphosphate → H+ + Phosphate + Undecaprenyl phosphate | cytosol | - | DWZ33_RS14075 [WP_022937817_1] | -
UDPGD: UDPglucose 6-dehydrogenase | H2O + 2 Nicotinamide adenine dinucleotide + UDPglucose → 3 H+ + 2 Nicotinamide adenine dinucleotide - reduced + UDP-D-glucuronate | cytosol | 1.1.1.22 | WP_022939010.1 | -

Genes: WP_022937679.1, WP_022938350.1, WP_084744374.1, WP_022938661.1, WP_022938811.1, WP_022936573.1, WP_022938512.1, WP_022939094.1, WP_084744412.1, WP_022936739.1, WP_022939702.1, WP_084744581.1, WP_022938191.1, WP_022938357.1, WP_022938199.1, WP_022939677.1, DWZ33_RS10535, WP_022937507.1, WP_022938190.1, WP_022937672.1, WP_022937508.1, DWZ33_RS14075, WP_022939010.1, WP_022937678.1, WP_022938351.1